One subsystem of Path2Models BMID000000141007, a genome-scale metabolic model of Bradyrhizobium sp. (strain ORS278): 12 reactions and 16 genes.
The model assigns no subsystems; reactions are grouped by the KEGG pathway of their KEGG reaction, so a group may be only a fragment of its pathway. Arrows are two-way because the pipeline did not curate directions.

reaction | equation | compartment | EC | gene rule | PMID
triacylglycerol acylhydrolase | H2O + a triacylglycerol ⇌ H(+) + 1,2-diacyl-sn-glycerol + fatty acid anion | intracellular | 3.1.1.3, 3.1.1.34, 3.1.1.79 | BRADO3493 or BRADO4409 or BRADO4633 | -
1,2-diacyl-sn-glycerol acylhydrolase | H2O + 1,2-diacyl-sn-glycerol ⇌ H(+) + a monoacylglycerol + fatty acid anion | intracellular | 3.1.1.-, 3.1.1.3, 3.1.1.79 | BRADO3493 or BRADO4409 or BRADO4633 | -
ATP:1,2-diacylglycerol 3-phosphotransferase | H(+) + a 1,2-diacylglycerol-3-phosphate + ADP ⇌ ATP + 1,2-diacyl-sn-glycerol | intracellular | 2.7.1.107 | BRADO4703 | -
1,2-diacyl-sn-glycerol 3-phosphate phosphohydrolase | 1,2-diacyl-sn-glycerol + phosphate ⇌ a 1,2-diacylglycerol-3-phosphate + H2O | intracellular | 3.1.3.4, 3.1.3.81 | BRADO4703 | -
acyl-CoA:1-acyl-sn-glycerol-3-phosphate 2-O-acyltransferase | a 1,2-diacylglycerol-3-phosphate + CoA ⇌ 1-acyl-sn-glycerol 3-phosphate + acyl-CoA | intracellular | 2.3.1.51 | BRADO6467 | -
acyl-CoA:sn-glycerol-3-phosphate 1-O-acyltransferase | CoA + 1-acyl-sn-glycerol 3-phosphate ⇌ acyl-CoA + sn-glycerol 3-phosphate(2-) | intracellular | 2.3.1.15 | BRADO4418 or BRADO4504 | -
acyl-CoA:1,2-diacyl-sn-glycerol O-acyltransferase | CoA + a triacylglycerol ⇌ acyl-CoA + 1,2-diacyl-sn-glycerol | intracellular | 2.3.1.20 | BRADO3493 or BRADO4409 or BRADO4633 | -
ATP:glycerol 3-phosphotransferase | H(+) + sn-glycerol 3-phosphate(2-) + ADP ⇌ ATP + alditol | intracellular | 2.7.1.30 | BRADO0987 | -
sn-glycerol-3-phosphate phosphohydrolase | H2O + sn-glycerol 3-phosphate(2-) ⇌ alditol + phosphate | intracellular | 3.1.3.21 | BRADO0987 | -
ATP:glycerone phosphotransferase | H(+) + ADP + glycerone phosphate ⇌ ATP + glycerone | intracellular | 2.7.1.29 | BRADO4609 or BRADO4614 | -
D-Glyceraldehyde:NAD+ oxidoreductase | H2O + D-glyceraldehyde + NAD(+) ⇌ 2 H(+) + NADH(2-) + D-glycerate | intracellular | 1.2.1.3 | BRADO1387 or BRADO1563 or BRADO2102 or BRADO2486 or BRADO5849 | -
Digalactosyl-diacylglycerol galactohydrolase | 3-[alpha-D-galactosyl-(1->6)-beta-D-galactosyl]-1,2-diacyl-sn-glycerol + H2O ⇌ D-galactopyranose + 1,2-diacyl-3-beta-D-galactosyl-sn-glycerol | intracellular | 3.2.1.22 | BRADO2867 | -

Subsystem: Glycerolipid metabolism